Cardiolipin Biosynthesis CL(20:1(11Z)/20:1(11Z)/22:0/22:0) (SMP0082205, PW083221)

Organism: Arabidopsis thaliana
Category: Metabolite Pathway / Metabolic

Description
Cardiolipin (CL) is an important component of the inner mitochondrial membrane, and it is essential for the optimal function of numerous enzymes that are involved in mitochondrial energy metabolism (Wikipedia). Cardiolipin biosynthesis occurs mainly in the mitochondria. All membrane-localized enzymes are coloured dark green in the image. First, dihydroxyacetone phosphate (or glycerone phosphate) from glycolysis is used by the chloroplastic enzyme glycerol-3-phosphate dehydrogenase [NAD(+)] to synthesize sn-glycerol 3-phosphate. Second, the mitochondrial enzyme glycerol-3-phosphate acyltransferase esterifies an acyl-group to the sn-1 position of sn-glycerol 3-phosphate to form 1-acyl-sn-glycerol 3-phosphate (lysophosphatidic acid or LPA). Third, the enzyme 1-acyl-sn-glycerol-3-phosphate acyltransferase converts LPA into phosphatidic acid (PA or 1,2-diacyl-sn-glycerol 3-phosphate) by esterifying an acyl-group to the sn-2 position of the glycerol backbone. PA is then transferred to the inner mitochondrial membrane to continue cardiolipin synthesis. Fourth, magnesium-dependent phosphatidate cytidylyltransferase catalyzes the conversion of PA into CDP-diacylglycerol. Fifth, CDP-diacylglycerol--glycerol-3-phosphate 3-phosphatidyltransferase synthesizes phosphatidylglycerophosphate (PGP). Sixth, phosphatidylglycerophosphatase and protein-tyrosine phosphatase dephosphorylates PGP to form phosphatidylglycerol (PG). Last, cardiolipin synthase catalyzes the synthesis of cardiolipin by transferring a phosphatidyl group from a second CDP-diacylglycerol to PG. It requires a divalent metal cation cofactor.

Reactions and transport
1. NADH + Dihydroxyacetone phosphate + Hydrogen Ion => NAD + Glycerol 3-phosphate; enzyme: Glycerol-3-phosphate dehydrogenase [NAD(+)], chloroplastic (DHAPRD)
2. Gondoyl-CoA + Glycerol 3-phosphate => Coenzyme A + LPA(20:1(11Z)/0:0); enzyme: glycerol-3-phosphate acyltransferase 1 (GPAT1)
3. Gondoyl-CoA + LPA(20:1(11Z)/0:0) => Coenzyme A + PA(20:1(11Z)/20:1(11Z)); enzyme: 1-acyl-sn-glycerol-3-phosphate acyltransferase 3 (LPAT3)
4. Transport: PA(20:1(11Z)/20:1(11Z)) [Mitochondrial Outer Membrane] => PA(20:1(11Z)/20:1(11Z)) [Mitochondrial Inner Membrane]
5. Cytidine triphosphate + PA(20:1(11Z)/20:1(11Z)) => CDP-DG(20:1(11Z)/20:1(11Z)) + Pyrophosphate; enzyme: Phosphatidate cytidylyltransferase 1 (CDS1); EC 2.7.7.41
6. CDP-DG(20:1(11Z)/20:1(11Z)) + Glycerol 3-phosphate => Cytidine monophosphate + PGP(20:1(11Z)/20:1(11Z)); enzyme: CDP-diacylglycerol--glycerol-3-phosphate 3-phosphatidyltransferase 1, chloroplastic (PGP1); EC 2.7.8.5
7. Water + PGP(20:1(11Z)/20:1(11Z)) => PG(20:1(11Z)/20:1(11Z)) + Phosphate; enzyme: Putative dual specificity protein phosphatase DSP8 (AT2G35680)
8. PG(20:1(11Z)/20:1(11Z)) + CDP-DG(22:0/22:0) => Cytidine monophosphate + CL(20:1(11Z)/20:1(11Z)/22:0/22:0); enzyme: Cardiolipin synthase (CMP-forming), mitochondrial (CLS)

Linked pathways
Glycolysis via Dihydroxyacetone phosphate

Proteins
Cardiolipin synthase (CMP-forming), mitochondrial (CLS, Q93YW7); Phosphatidate cytidylyltransferase 1 (CDS1, O04928); 1-acyl-sn-glycerol-3-phosphate acyltransferase 3 (LPAT3, Q9SYC8); Putative dual specificity protein phosphatase DSP8 (AT2G35680, Q9ZQP1); glycerol-3-phosphate acyltransferase 1 (GPAT1, Q9SHJ5); CDP-diacylglycerol--glycerol-3-phosphate 3-phosphatidyltransferase 1, chloroplastic (PGP1, O80952); Glycerol-3-phosphate dehydrogenase [NAD(+)] 1, chloroplastic (DHAPRD, Q9SCX9)

Metabolites
CDP-DG(20:1(11Z)/20:1(11Z)); CDP-DG(22:0/22:0); CL(20:1(11Z)/20:1(11Z)/22:0/22:0); Coenzyme A; Cytidine monophosphate; Cytidine triphosphate; Dihydroxyacetone phosphate; Glycerol 3-phosphate; Gondoyl-CoA; Hydrogen Ion; LPA(20:1(11Z)/0:0); NAD; NADH; PA(20:1(11Z)/20:1(11Z)); PG(20:1(11Z)/20:1(11Z)); PGP(20:1(11Z)/20:1(11Z)); Phosphate; Pyrophosphate; Water

References
PMID 22409430, PMID 22303259, PMID 9628582, PMID 27862469, PMID 14593172, PMID 12897259, PMID 11130712, PMID 14993207, PMID 9085581, PMID 12068104, PMID 10617197